One subsystem of AGORA 1.03 Lactobacillus acidophilus ATCC 4796, a genome-scale metabolic model of Lactobacillus acidophilus ATCC 4796: 4 reactions and 4 genes.

- 4-Amino-5-hydroxymethyl-2-methylpyrimidine + ATP -> 4-Amino-2-methyl-5-phosphomethylpyrimidine + ADP + H+ in the cytosol. hydroxymethylpyrimidine kinase (ATP) (EC 2.7.1.49), encoded by 525306.3.peg.1678.
- 4-Amino-2-methyl-5-phosphomethylpyrimidine + ATP -> 2-Methyl-4-amino-5-hydroxymethylpyrimidine diphosphate + ADP in the cytosol. phosphomethylpyrimidine kinase (EC 2.7.4.7), encoded by 525306.3.peg.1678.
- ATP + L-cysteine + 1-deoxy-D-xylulose 5-phosphate + L-tyrosine -> 4-Hydroxy-benzyl alcohol + 4-Methyl-5-(2-phosphoethyl)-thiazole + L-alanine + AMP + CO2 + H2O + H+ + Diphosphate in the cytosol. thiazole phosphate synthesis, encoded by 525306.3.peg.463 or 525306.3.peg.877.
- ATP + Thiamin -> AMP + H+ + Thiamine diphosphate in the cytosol. Thiamin Pyrophosphokinase (Ec 2.7.6.2), encoded by 525306.3.peg.1009.

Genes: 525306.3.peg.1678, 525306.3.peg.463, 525306.3.peg.877, 525306.3.peg.1009

Subsystem: Thiamine metabolism